halo_metacycmodel_100 (Halo-GEM): thiazole biosynthesis II (aerobic bacteria)
Organism: an organism that the file does not name
4 reactions and 4 genes.

1. cysteine desulfurase;L-cysteine:[protein cysteine] sulfurtransferase
   L-cysteine + -Cys- -> L-alanine + C15812  (system)
   Genes: TD01GL000663

2. 1-deoxy-D-xylulose-5-phosphate synthase;1-deoxy-D-xylulose 5-phosphate synthase;1-deoxyxylulose-5-phosphate synthase, EC 2.2.1.7
   D-glyceraldehyde 3-phosphate + H+ + pyruvate -> CO2 + 1-deoxy-D-xylulose 5-phosphate  (system)
   Genes: TD01GL003632

3. thiazole synthase;1-deoxy-D-xylulose 5-phosphate:thiol sulfurtransferase, EC 2.8.1.10
   2-iminoacetate + 1-deoxy-D-xylulose 5-phosphate + C-terminal Gly-NH-CH(2)-C(O)SH residue -> 2-[(2R,5Z)-2-carboxy-4-methylthiazol-5(2H)-ylidene]ethyl phosphate + C-terminal Gly-Gly residue + 2 H2O  (system)
   Genes: TD01GL003670
   Evidence: PMID 14567704

4. glycine oxidase
   glycine + oxygen -> 2-iminoacetate + hydrogen peroxide + H+  (system)
   Genes: TD01GL003211
   Evidence: PMID 11744710, 9827558

Genes: TD01GL000663, TD01GL003632, TD01GL003211, TD01GL003670